A KEGG organism pathway
Organism: Pseudomonas sp. NyZ201 (Prokaryotes > Bacteria > other Gammaproteobacteria > Pseudomonas)
The steps and any description are KEGG's general ones. This genome's genes are matched to them by orthology.
Only part of this genome's gene assignments is listed here.

Reactions
* Sulfate => Adenylyl sulfate. ATP + Sulfate <=> Diphosphate + Adenylyl sulfate (R00529, EC 2.7.7.4). Catalysed by bifunctional enzyme CysN/CysC: cysN (ACPFMA_05165); sulfate adenylyltransferase subunit 2: cysD (ACPFMA_05160).
* Pyruvate + L-Aspartate 4-semialdehyde => (2S,4S)-4-Hydroxy-2,3,4,5-tetrahydrodipicolinate. L-Aspartate 4-semialdehyde + Pyruvate <=> (2S,4S)-4-Hydroxy-2,3,4,5-tetrahydrodipicolinate + H2O (R10147, EC 4.3.3.7). Catalysed by 4-hydroxy-tetrahydrodipicolinate synthase: dapA (ACPFMA_14195).
* (2S,4S)-4-Hydroxy-2,3,4,5-tetrahydrodipicolinate => 2,3,4,5-Tetrahydrodipicolinate. 2,3,4,5-Tetrahydrodipicolinate + NAD+ + H2O <=> (2S,4S)-4-Hydroxy-2,3,4,5-tetrahydrodipicolinate + NADH + H+ (R04198, EC 1.17.1.8). Catalysed by 4-hydroxy-tetrahydrodipicolinate reductase: dapB (ACPFMA_04035).
* (2S,4S)-4-Hydroxy-2,3,4,5-tetrahydrodipicolinate => 2,3,4,5-Tetrahydrodipicolinate. 2,3,4,5-Tetrahydrodipicolinate + NADP+ + H2O <=> (2S,4S)-4-Hydroxy-2,3,4,5-tetrahydrodipicolinate + NADPH + H+ (R04199, EC 1.17.1.8). Catalysed by 4-hydroxy-tetrahydrodipicolinate reductase: dapB.

Other genes on the map
* asd (ACPFMA_08220): aspartate-semialdehyde dehydrogenase [K00133; EC 1.2.1.11]

This pathway is Monobactam biosynthesis - Pseudomonas sp. NyZ201.
KEGG pathway psny00261
Class: Metabolism > Biosynthesis of other secondary metabolites
